Entner-Doudoroff pathway II (non-phosphorylative) in an organism or community that the file does not name
Subsystem of B_wexlerae (DriesClose/Validation-PaRMMoSaHN), a genome-scale metabolic model of an organism or community that the file does not name. It holds 15 reactions and 6 genes.

1. D-gluconate hydro-lyase (2-dehydro-3-deoxy-D-gluconate-forming) (rxn01121_c0), EC 4.2.1.140, 4.2.1.39
   GLCN -> H2O + 2-keto-3-deoxygluconate  (cytosol)
   Genes: KMAKEL_18090

2. 3-Phospho-D-erythronate hydro-lyase (rxn02936_c0), EC 4.2.1.11
   3-Phospho-D-erythronate <-> H2O + Phosphoenol-4-deoxy-3-tetrulosonate  (cytosol)
   Genes: KMAKEL_01770 or KMAKEL_20325

3. ATP:(R)-glycerate 2-phosphotransferase (rxn08647_c0), EC 2.7.1.31
   ATP + Glycerate -> H+ + ADP + 2-Phospho-D-glycerate  (cytosol)
   Genes: KMAKEL_10725

4. 2-phospho-D-glycerate hydro-lyase (phosphoenolpyruvate-forming) (rxn00459_c0), EC 4.2.1.11
   2-Phospho-D-glycerate <-> H2O + Phosphoenolpyruvate  (cytosol)
   Genes: KMAKEL_01770 or KMAKEL_20325

5. ATP:pyruvate 2-O-phosphotransferase (rxn00148_c0), EC 2.7.1.40
   H+ + ADP + Phosphoenolpyruvate -> Pyruvate + ATP  (cytosol)
   Genes: KMAKEL_13510

6. pyruvate ferredoxin oxidoreductase (rxn05938_c0), EC 1.2.7.1, 1.2.7.2
   H+ + CO2 + Acetyl-CoA + 2 Reducedferredoxin <-> Pyruvate + CoA + 2 Oxidizedferredoxin  (cytosol)

7. PDH2 (rxn10951_c0), EC 1.2.7.1, 1.2.7.2
   2 H+ + Pyruvate + FMN + CoA -> CO2 + Acetyl-CoA + FMNH2  (cytosol)

8. 2-oxobutanoate:ferredoxin 2-oxidoreductase (CoA-propionylating) (rxn05940_c0), EC 1.2.7.1, 1.2.7.2
   CoA + 2-Oxobutyrate + 2 Oxidizedferredoxin -> H+ + CO2 + Propionyl-CoA + 2 Reducedferredoxin  (cytosol)
   Genes: KMAKEL_18900

9. GTP:pyruvate 2-O-phosphotransferase (rxn00304_c0), EC 2.7.1.40
   H+ + Phosphoenolpyruvate + GDP -> Pyruvate + GTP  (cytosol)
   Genes: KMAKEL_13510

10. CTP:pyruvate 2-O-phosphotransferase (rxn00411_c0), EC 2.7.1.40
   H+ + Phosphoenolpyruvate + CDP -> Pyruvate + CTP  (cytosol)
   Genes: KMAKEL_13510

11. UTP:pyruvate 2-O-phosphotransferase (rxn00460_c0), EC 2.7.1.40
   H+ + UDP + Phosphoenolpyruvate -> Pyruvate + UTP  (cytosol)
   Genes: KMAKEL_13510

12. ITP:pyruvate 2-O-phosphotransferase (rxn00517_c0), EC 2.7.1.40
   H+ + Phosphoenolpyruvate + IDP -> Pyruvate + ITP  (cytosol)
   Genes: KMAKEL_13510

13. dATP:pyruvate 2-O-phosphotransferase (rxn00840_c0), EC 2.7.1.40
   H+ + Phosphoenolpyruvate + dADP -> Pyruvate + dATP  (cytosol)
   Genes: KMAKEL_13510

14. dGTP:pyruvate 2-O-phosphotransferase (rxn01354_c0), EC 2.7.1.40
   H+ + Phosphoenolpyruvate + dGDP -> Pyruvate + dGTP  (cytosol)
   Genes: KMAKEL_13510

15. NTP:pyruvate O2-phosphotransferase (rxn01667_c0), EC 2.7.1.40
   H+ + Phosphoenolpyruvate + NDP -> Pyruvate + NTP  (cytosol)
   Genes: KMAKEL_13510

Genes: KMAKEL_13510, KMAKEL_01770, KMAKEL_20325, KMAKEL_18090, KMAKEL_18900, KMAKEL_10725